De Novo Triacylglycerol Biosynthesis TG(i-24:0/16:0/a-15:0) (SMP0108057, PW109098)

Organism: Rattus norvegicus
Category: Metabolic

Summary
A triglyceride (TG, triacylglycerol, TAG, or triacylglyceride) is an ester derived from glycerol and three fatty acids. Triglycerides are the main constituents of body fat in humans and other animals, as well as vegetable fat. They are also present in the blood to enable the bidirectional transference of adipose fat and blood glucose from the liver, and are a major component of human skin oils (Wikipedia). De novo biosynthesis of triglycerides is also known as the phosphatidic acid pathway, and it is mainly associated with the liver and adipose tissue. All membrane-localized enzymes are coloured dark green in the image. First, dihydroxyacetone phosphate (or glycerone phosphate) from glycolysis is used by the cytosolic enzyme glycerol-3-phosphate dehydrogenase [NAD(+)] to synthesize sn-glycerol 3-phosphate. Second, the mitochondrial outer membrane enzyme glycerol-3-phosphate acyltransferase esterifies an acyl-group to the sn-1 position of sn-glycerol 3-phosphate to form 1-acyl-sn-glycerol 3-phosphate (lysophosphatidic acid or LPA). The next three steps are localized to the endoplasmic reticulum membrane. The enzyme 1-acyl-sn-glycerol-3-phosphate acyltransferase converts LPA into phosphatidic acid (1,2-diacyl-sn-glycerol 3-phosphate) by esterifying an acyl-group to the sn-2 position of the glycerol backbone. Next, magnesium-dependent phosphatidate phosphatase catalyzes the conversion of phosphatidic acid into diacylglycerol. Last, the enzyme diacylglycerol O-acyltransferase synthesizes triacylglycerol from diacylglycerol and a fatty acyl-CoA.

Proteins
Glycerol-3-phosphate dehydrogenase [NAD(+)] (Gpd1l, D3ZAP9); Glycerol-3-phosphate acyltransferase 2, mitochondrial (Gpat2, D3ZI76); 1-acylglycerol-3-phosphate O-acyltransferase 1; Lipin 2; Diacylglycerol O-acyltransferase 1 (Dgat1, Q9ERM3)

Metabolites
Anteisopentadecanoyl-CoA; Coenzyme A; DG(i-24:0/16:0/0:0); Dihydroxyacetone phosphate; Glycerol 3-phosphate; Hydrogen Ion; Isotetracosanoyl-CoA; LPA(i-24:0/0:0); NAD; NADH; PA(i-24:0/16:0); Palmityl-CoA; Phosphate; TG(i-24:0/16:0/a-15:0); Water

Steps
1. NADH + Dihydroxyacetone phosphate + Hydrogen Ion => NAD + Glycerol 3-phosphate; catalysed by Glycerol-3-phosphate dehydrogenase [NAD(+)], cytoplasmic (Gpd1l)
2. Isotetracosanoyl-CoA + Glycerol 3-phosphate => Coenzyme A + LPA(i-24:0/0:0); catalysed by Glycerol-3-phosphate acyltransferase 2, mitochondrial (Gpat2)
3. Transport: LPA(i-24:0/0:0) [Mitochondrial Outer Membrane] => LPA(i-24:0/0:0) [Endoplasmic Reticulum Membrane]
4. Palmityl-CoA + LPA(i-24:0/0:0) => Coenzyme A + PA(i-24:0/16:0); catalysed by 1-acylglycerol-3-phosphate O-acyltransferase 1
5. PA(i-24:0/16:0) + Water => DG(i-24:0/16:0/0:0) + Phosphate; catalysed by Lipin 2
6. Anteisopentadecanoyl-CoA + DG(i-24:0/16:0/0:0) => Coenzyme A + TG(i-24:0/16:0/a-15:0); catalysed by Diacylglycerol O-acyltransferase (Dgat1)

Linked pathways
Glycolysis via Dihydroxyacetone phosphate